EMBL GEMs Veillonella magna DSM 19857: Histidine metabolism
Organism: Veillonella magna DSM 19857
14 reactions and 12 genes.
The model file names no subsystems; reactions are grouped by the subsystem or pathway that their identifiers have in BiGG, VMH, KEGG or MetaCyc, so a group may be only a fragment of its pathway.

1. Allantoate amidinohydrolase  reversible (ALLTAHr), EC 3.5.3.4
   Allantoate + H2O <=> (-)-Ureidoglycolate + Urea  (cytosol)

2. Phosphoribosylpyrophosphate synthetase (PRPPS), EC 2.7.6.1
   ATP + Alpha-D-Ribose 5-phosphate <=> AMP + H+ + 5-Phospho-alpha-D-ribose 1-diphosphate  (cytosol)
   Genes: Q5873_RS03290

3. ATP phosphoribosyltransferase (ATPPRT), EC 2.4.2.17
   ATP + 5-Phospho-alpha-D-ribose 1-diphosphate => Diphosphate + 1-(5-Phosphoribosyl)-ATP  (cytosol)
   Genes: WP_028254551.1

4. Phosphoribosyl-ATP pyrophosphatase (PRATPP), EC 3.6.1.31
   H2O + 1-(5-Phosphoribosyl)-ATP => H+ + Diphosphate + 1-(5-Phosphoribosyl)-AMP  (cytosol)
   Genes: WP_028254544.1

5. Phosphoribosyl-AMP cyclohydrolase (PRAMPC), EC 3.5.4.19
   H2O + 1-(5-Phosphoribosyl)-AMP => 1-(5-Phosphoribosyl)-5-[(5-phosphoribosylamino)methylideneamino]imidazole-4-carboxamide  (cytosol)
   Genes: WP_028254544.1

6. 1-(5-phosphoribosyl)-5-[(5-phosphoribosylamino)methylideneamino)imidazole-4-carboxamide isomerase (PRMICI), EC 5.3.1.16
   1-(5-Phosphoribosyl)-5-[(5-phosphoribosylamino)methylideneamino]imidazole-4-carboxamide <=> 5-[(5-phospho-1-deoxyribulos-1-ylamino)methylideneamino]-1-(5-phosphoribosyl)imidazole-4-carboxamide  (cytosol)
   Genes: WP_028254546.1

7. Imidazole-glycerol-3-phosphate synthase (IG3PS), EC 4.1.3.-
   L-Glutamine + 5-[(5-phospho-1-deoxyribulos-1-ylamino)methylideneamino]-1-(5-phosphoribosyl)imidazole-4-carboxamide => 5-Amino-1-(5-Phospho-D-ribosyl)imidazole-4-carboxamide + D-erythro-1-(Imidazol-4-yl)glycerol 3-phosphate + L-Glutamate + H+  (cytosol)
   Genes: WP_028254545.1 and WP_028254547.1

8. Imidazoleglycerol-phosphate dehydratase (IGPDH), EC 4.2.1.19
   D-erythro-1-(Imidazol-4-yl)glycerol 3-phosphate => H2O + 3-(Imidazol-4-yl)-2-oxopropyl phosphate  (cytosol)
   Genes: WP_028254548.1

9. Histidinol-phosphate transaminase (HSTPT), EC 2.6.1.9
   L-Glutamate + 3-(Imidazol-4-yl)-2-oxopropyl phosphate => 2-Oxoglutarate + L-Histidinol phosphate  (cytosol)
   Genes: WP_028254549.1

10. Histidinol-phosphatase (HISTP), EC 3.1.3.15
   H2O + L-Histidinol phosphate => L-Histidinol + Phosphate  (cytosol)

11. Histidinol dehydrogenase (HISTD), EC 1.1.1.23
   H2O + L-Histidinol + 2 NAD+ => 3 H+ + L-Histidine + 2 NADH  (cytosol)
   Genes: WP_028254550.1

12. Histidase r (HISDr), EC 4.3.1.3
   L-Histidine => Ammonium + Urocanate  (cytosol)
   Genes: WP_083963071.1

13. Urocanase (URCN), EC 4.2.1.49
   H2O + Urocanate => 4-Imidazolone-5-propanoate  (cytosol)
   Genes: WP_028255281.1

14. Imidazolonepropionase (IZPN), EC 3.5.2.7
   H2O + 4-Imidazolone-5-propanoate => H+ + N-Formimidoyl-L-glutamate  (cytosol)
   Genes: WP_028255282.1

Genes: WP_028254551.1, WP_083963071.1, WP_028254550.1, WP_028254549.1, WP_028254545.1, WP_028254547.1, WP_028254548.1, WP_028255282.1, WP_028254544.1, WP_028254546.1, Q5873_RS03290, WP_028255281.1